Glyoxylate and dicarboxylate metabolism - Streptomyces sp. ID38640
KEGG pathway stid00630
Organism: Streptomyces sp. ID38640 (Prokaryotes > Bacteria > Actinomycetota > Streptomyces)
The steps and any description are KEGG's general ones. This genome's genes are matched to them by orthology.
Only part of this genome's gene assignments is listed here.
Class: Metabolism > Carbohydrate metabolism

## Glyoxylate cycle (module M00012, complete in this genome)
Step 1: Acetyl-CoA + Oxaloacetate <=> Citrate. Citrate + CoA <=> Acetyl-CoA + H2O + Oxaloacetate (R00351, EC 2.3.3.1). Catalysed by citrate synthase: G7Z12_09285.
Step 2: Citrate <=> cis-Aconitate. Citrate <=> cis-Aconitate + H2O (R01325, EC 4.2.1.3). Catalysed by aconitate hydratase A / 2-methylisocitrate dehydratase: acnA (G7Z12_08475).
Step 3: cis-Aconitate <=> Isocitrate. Isocitrate <=> cis-Aconitate + H2O (R01900, EC 4.2.1.3). Catalysed by aconitate hydratase A / 2-methylisocitrate dehydratase: acnA.
Step 4: Isocitrate => Glyoxylate. Isocitrate <=> Succinate + Glyoxylate (R00479, EC 4.1.3.1). Catalysed by isocitrate/methylisocitrate lyase: aceA (G7Z12_08620).
Step 5: Acetyl-CoA + Glyoxylate => (S)-Malate. Reaction R00472 or R00473 then R10612.
Step 6: (S)-Malate <=> Oxaloacetate. Reaction R00342.

## Further reactions
* Glycolate + Oxygen <=> Glyoxylate + Hydrogen peroxide (R00475, EC 1.1.3.15). Catalysed by glycolate dehydrogenase FAD-linked subunit: G7Z12_23445.
* Hydrogen peroxide => Oxygen. 2 Hydrogen peroxide <=> Oxygen + 2 H2O (R00009, EC 1.11.1.6). Catalysed by catalase: G7Z12_07475.
* Glycine => Ammonia. Glycine + Tetrahydrofolate + NAD+ <=> 5,10-Methylenetetrahydrofolate + Ammonia + CO2 + NADH + H+ (R01221, EC 1.4.1.27). Catalysed by glycine cleavage system P protein (glycine dehydrogenase): gcvP (G7Z12_32535); dihydrolipoyl dehydrogenase: lpdA (G7Z12_27050); glycine cleavage system T protein (aminomethyltransferase): gcvT (G7Z12_10910); glycine cleavage system H protein: gcvH (G7Z12_10915).
* Glyoxylate => 2-Hydroxy-3-oxopropanoate. 2 Glyoxylate <=> 2-Hydroxy-3-oxopropanoate + CO2 (R00013, EC 4.1.1.47). Catalysed by tartronate-semialdehyde synthase: gcl (G7Z12_02780).
* Glycolate => Glyoxylate. Glycolate + Acceptor <=> Glyoxylate + Reduced acceptor (R00476, EC 1.1.99.14). Catalysed by glycolate dehydrogenase FAD-linked subunit: G7Z12_23445.
* L-Glutamate => L-Glutamine. ATP + L-Glutamate + Ammonia <=> ADP + Orthophosphate + L-Glutamine (R00253, EC 6.3.1.2). Catalysed by glutamine synthetase: G7Z12_07395, G7Z12_26875.
* Hydroxypyruvate <=> 2-Hydroxy-3-oxopropanoate (R01394, EC 5.3.1.22). Catalysed by hydroxypyruvate isomerase: G7Z12_07460.
* D-Glycerate => 2-Phospho-D-glycerate. D-Glycerate + ATP <=> 2-Phospho-D-glycerate + ADP (R08572, EC 2.7.1.165). Catalysed by glycerate 2-kinase: G7Z12_06505.
* N-Formylderivatives => Formate. 10-Formyltetrahydrofolate + H2O <=> Formate + Tetrahydrofolate (R00944, EC 3.5.1.10). Catalysed by formyltetrahydrofolate deformylase: purU (G7Z12_14425).

## Modules complete in this genome
* Glyoxylate cycle (M00012)
* Glycine cleavage system (M00621)
